One subsystem of Path2Models BMID000000141442, a genome-scale metabolic model of Mycobacterium vanbaalenii (strain DSM 7251 / PYR-1): 31 reactions and 80 genes.
The model assigns no subsystems; reactions are grouped by the KEGG pathway of their KEGG reaction, so a group may be only a fragment of its pathway. Arrows are two-way because the pipeline did not curate directions.

1. 5-phosphoribosylamine:diphosphate phospho-alpha-D-ribosyltransferase (glutamate-amidating), EC 2.4.2.14
   H2O + L-glutamine zwitterion + 5-phosphoribosyl diphosphate ⇌ diphosphate(3-) + 5-phosphonato-D-ribosylaminium(1-) + L-glutamate  (intracellular)
   Genes: Mvan_5114 or Mvan_5510 or MetaCyc_GIWR_5162_MONOMER

2. hydrogen-carbonate:L-glutamine amido-ligase (ADP-forming, carbamate-phosphorylating), EC 6.3.5.5
   H2O + 2 ATP + L-glutamine zwitterion + bicarbonate ⇌ 2 H(+) + carbamoyl phosphate(2-) + 2 ADP + L-glutamate + phosphate  (intracellular)
   Genes: Mvan_2663 or Mvan_2664 or MetaCyc_GIWR_2681_MONOMER or MetaCyc_GIWR_2682_MONOMER

3. carbamoyl-phosphate:L-aspartate carbamoyltransferase, EC 2.1.3.2
   H(+) + N-carbamoyl-L-aspartate(2-) + phosphate ⇌ carbamoyl phosphate(2-) + L-aspartate(1-)  (intracellular)
   Genes: Mvan_2660 or Mvan_6001 or MetaCyc_GIWR_2678_MONOMER

4. IMP:L-aspartate ligase (GDP-forming), EC 6.3.4.4
   H(+) + IMP(2-) + L-aspartate(1-) + GTP ⇌ 2 H(+) + GDP(2-) + N(6)-(1,2-dicarboxylatoethyl)-AMP(4-) + phosphate  (intracellular)
   Genes: Mvan_0677 or MetaCyc_GIWR_682_MONOMER

5. N6-(1,2-dicarboxyethyl)AMP AMP-lyase (fumarate-forming), EC 4.3.2.2
   AMP + fumarate(2-) ⇌ N(6)-(1,2-dicarboxylatoethyl)-AMP(4-)  (intracellular)
   Genes: Mvan_5145 or MetaCyc_GIWR_5193_MONOMER

6. L-aspartate:L-glutamine amido-ligase (AMP-forming), EC 6.3.5.4
   H2O + ATP + L-glutamine zwitterion + L-aspartate(1-) ⇌ H(+) + diphosphate(3-) + AMP + L-asparagine zwitterion + L-glutamate  (intracellular)
   Genes: Mvan_2276 or Mvan_3565 or Mvan_2772 or Mvan_2823 or Mvan_5697 or MetaCyc_GIWR_2290_MONOMER

7. L-Asparagine amidohydrolase, EC 3.5.1.1, 3.5.1.38, 3.5.5.4
   NH4(+) + L-aspartate(1-) ⇌ L-asparagine zwitterion + H2O  (intracellular)
   Genes: Mvan_2772 or Mvan_2276 or Mvan_3565 or MetaCyc_GIWR_2790_MONOMER

8. L-aspartate:ammonia ligase (AMP-forming), EC 6.3.1.1, 6.3.5.4
   H(+) + diphosphate(3-) + AMP + L-asparagine zwitterion ⇌ NH4(+) + ATP + L-aspartate(1-)  (intracellular)
   Genes: Mvan_2276 or Mvan_2772 or Mvan_3565 or MetaCyc_GIWR_2290_MONOMER

9. L-Aspartic acid:oxygen oxidoreductase (deaminating), EC 1.4.3.15, 1.4.3.16, 1.4.3.2
   H2O + dioxygen + L-aspartate(1-) ⇌ NH4(+) + hydrogen peroxide + oxaloacetate  (intracellular)
   Genes: Mvan_2799

10. L-Alanine:NAD+ oxidoreductase (deaminating), EC 1.4.1.1
   H2O + L-alanine zwitterion + NAD(+) ⇌ H(+) + NADH(2-) + NH4(+) + pyruvate  (intracellular)
   Genes: Mvan_2355 or Mvan_0618 or MetaCyc_GIWR_2369_MONOMER

11. Succinate-semialdehyde:NAD+ oxidoreductase, EC 1.2.1.16, 1.2.1.24
   2 H(+) + NADH(2-) + succinate(2-) ⇌ 4-oxobutanoate + H2O + NAD(+)  (intracellular)
   Genes: Mvan_1844 or Mvan_4876

12. L-glutamate:NAD+ oxidoreductase (transaminating), EC 1.4.1.14
   H(+) + NADH(2-) + 2-oxoglutarate + L-glutamine zwitterion ⇌ NAD(+) + 2 L-glutamate  (intracellular)
   Genes: Mvan_2823 or Mvan_5697 or Mvan_4069 or Mvan_4804 or Mvan_2276 or Mvan_3565 or MetaCyc_GIWR_2841_MONOMER or MetaCyc_GIWR_5562_MONOMER

13. L-Alanine:2-oxoglutarate aminotransferase, EC 2.6.1.2
   pyruvate + L-glutamate ⇌ 2-oxoglutarate + L-alanine zwitterion  (intracellular)
   Genes: Mvan_0618 or Mvan_2355 or MetaCyc_GIWR_623_MONOMER

14. L-Glutamate:NADP+ oxidoreductase (transaminating), EC 1.4.1.13
   H(+) + 2-oxoglutarate + L-glutamine zwitterion + NADPH ⇌ NADP(+) + 2 L-glutamate  (intracellular)
   Genes: Mvan_2823 or Mvan_5697 or Mvan_4069 or Mvan_4804 or Mvan_2276 or Mvan_3565 or MetaCyc_GIWR_2841_MONOMER or MetaCyc_GIWR_4143_MONOMER or MetaCyc_GIWR_5562_MONOMER or MetaCyc_GIWR_5754_MONOMER

15. L-glutamate:NAD+ oxidoreductase (deaminating), EC 1.4.1.2, 1.4.1.3, 1.4.1.4
   H2O + NAD(+) + L-glutamate ⇌ H(+) + NADH(2-) + NH4(+) + 2-oxoglutarate  (intracellular)
   Genes: Mvan_4069 or Mvan_4804 or Mvan_2823 or Mvan_5697 or MetaCyc_GIWR_4101_MONOMER

16. L-Glutamate:NADP+ oxidoreductase (deaminating), EC 1.4.1.13, 1.4.1.2, 1.4.1.3, 1.4.1.4
   H2O + NADP(+) + L-glutamate ⇌ H(+) + NH4(+) + 2-oxoglutarate + NADPH  (intracellular)
   Genes: Mvan_4804 or Mvan_2823 or Mvan_4069 or Mvan_5697 or MetaCyc_GIWR_2841_MONOMER or MetaCyc_GIWR_4143_MONOMER or MetaCyc_GIWR_5562_MONOMER or MetaCyc_GIWR_4846_MONOMER or MetaCyc_GIWR_5754_MONOMER

17. 4-aminobutanoate:2-oxoglutarate aminotransferase, EC 2.6.1.19
   4-oxobutanoate + L-glutamate ⇌ 4-aminobutanoate + 2-oxoglutarate  (intracellular)
   Genes: Mvan_1858 or Mvan_2581 or Mvan_2918 or MetaCyc_GIWR_1868_MONOMER or MetaCyc_GIWR_2599_MONOMER

18. L-glutamate 1-carboxy-lyase (4-aminobutanoate-forming), EC 4.1.1.15, 4.1.1.19
   H(+) + L-glutamate ⇌ CO(2) + 4-aminobutanoate  (intracellular)
   Genes: Mvan_1483 or MetaCyc_GIWR_1492_MONOMER

19. 4-aminobutyrate transaminase (pyruvate dependent), EC 2.6.1.-, 2.6.1.96
   4-oxobutanoate + L-alanine zwitterion ⇌ 4-aminobutanoate + pyruvate  (intracellular)
   Genes: Mvan_1858 or Mvan_2581 or Mvan_2918

20. L-Alanine:glyoxylate aminotransferase, EC 2.6.1.44
   pyruvate + glycine ⇌ L-alanine zwitterion + glyoxylate  (intracellular)
   Genes: Mvan_0618 or Mvan_2355

21. L-alanine:oxaloacetate aminotransferase, EC 2.6.1.12
   pyruvate + L-aspartate(1-) ⇌ L-alanine zwitterion + oxaloacetate  (intracellular)
   Genes: Mvan_0618 or Mvan_2355

22. L-Aspartate:2-oxoglutarate aminotransferase, EC 2.6.1.1
   oxaloacetate + L-glutamate ⇌ 2-oxoglutarate + L-aspartate(1-)  (intracellular)
   Genes: Mvan_0618 or MetaCyc_GIWR_5339_MONOMER

23. L-Citrulline:L-aspartate ligase (AMP-forming), EC 6.3.4.5
   H(+) + diphosphate(3-) + AMP + (N(omega)-L-arginino)succinate(1-) ⇌ L-citrulline zwitterion + ATP + L-aspartate(1-)  (intracellular)
   Genes: Mvan_3308 or MetaCyc_GIWR_3332_MONOMER

24. Carbon-dioxide:ammonia ligase (ADP-forming,carbamate-phosphorylating), EC 6.3.4.16
   3 H(+) + carbamoyl phosphate(2-) + 2 ADP + phosphate ⇌ CO(2) + NH4(+) + H2O + 2 ATP  (intracellular)
   Genes: Mvan_1389

25. L-Glutamate:ammonia ligase (ADP-forming), EC 6.3.1.2
   H(+) + L-glutamine zwitterion + ADP + phosphate ⇌ NH4(+) + ATP + L-glutamate  (intracellular)
   Genes: Mvan_0611 or Mvan_0612 or Mvan_1603 or Mvan_1850 or Mvan_2278 or Mvan_2920 or Mvan_3585 or Mvan_3598 or Mvan_4030 or Mvan_5509 or MetaCyc_GIWR_2939_MONOMER or MetaCyc_GIWR_4060_MONOMER or MetaCyc_GIWR_616_MONOMER or MetaCyc_GIWR_617_MONOMER or MetaCyc_GIWR_1612_MONOMER or MetaCyc_GIWR_1860_MONOMER or MetaCyc_GIWR_2292_MONOMER or MetaCyc_GIWR_3611_MONOMER or MetaCyc_GIWR_3624_MONOMER or MetaCyc_GIWR_5560_MONOMER

26. (S)-1-pyrroline-5-carboxylate:NAD+ oxidoreductase, EC 1.5.1.-, 1.5.1.12
   2 H2O + (S)-1-pyrroline-5-carboxylate + NAD(+) ⇌ H(+) + NADH(2-) + L-glutamate  (intracellular)
   Genes: Mvan_4526

27. (S)-1-pyrroline-5-carboxylate:NADP+ oxidoreductase, EC 1.5.1.12
   2 H2O + (S)-1-pyrroline-5-carboxylate + NADP(+) ⇌ H(+) + NADPH + L-glutamate  (intracellular)
   Genes: Mvan_4526 or MetaCyc_GIWR_4566_MONOMER

28. L-glutamine:D-fructose-6-phosphate isomerase (deaminating), EC 2.6.1.16
   L-glutamine zwitterion + beta-D-fructofuranose 6-phosphate(2-) ⇌ 2-ammonio-2-deoxy-D-glucopyranose 6-phosphate(1-) + L-glutamate  (intracellular)
   Genes: Mvan_1480 or Mvan_4570 or MetaCyc_GIWR_1489_MONOMER

29. L-Glutamine amidohydrolase, EC 1.4.1.13, 1.4.7.1, 3.5.1.2, 3.5.1.38, 4.3.3.6, 6.3.5.4, 6.3.5.5
   H2O + L-glutamine zwitterion ⇌ NH4(+) + L-glutamate  (intracellular)
   Genes: Mvan_0611 or Mvan_0612 or Mvan_1603 or Mvan_1850 or Mvan_2278 or Mvan_2920 or Mvan_3585 or Mvan_3598 or Mvan_4030 or Mvan_5509 or MetaCyc_GIWR_2582_MONOMER or MetaCyc_GIWR_2790_MONOMER or MetaCyc_GIWR_2841_MONOMER or MetaCyc_GIWR_4143_MONOMER or MetaCyc_GIWR_5562_MONOMER or MetaCyc_GIWR_5563_MONOMER or MetaCyc_GIWR_2290_MONOMER or MetaCyc_GIWR_2681_MONOMER or MetaCyc_GIWR_2682_MONOMER or MetaCyc_GIWR_2840_MONOMER or MetaCyc_GIWR_5754_MONOMER or MetaCyc_GIWR_5755_MONOMER

30. Succinate-semialdehyde:NADP+ oxidoreductase, EC 1.2.1.16, 1.2.1.79
   2 H(+) + succinate(2-) + NADPH ⇌ 4-oxobutanoate + H2O + NADP(+)  (intracellular)
   Genes: Mvan_1844 or Mvan_4876 or MetaCyc_GIWR_2598_MONOMER or MetaCyc_GIWR_4919_MONOMER

31. 2-(Nomega-L-arginino)succinate arginine-lyase (fumarate-forming), EC 4.3.2.1
   L-argininium(1+) + fumarate(2-) ⇌ (N(omega)-L-arginino)succinate(1-)  (intracellular)
   Genes: Mvan_3307 or MetaCyc_GIWR_3331_MONOMER

Subsystem: Alanine, aspartate and glutamate metabolism